ecModel_batch (SysBioChalmers/EnzymeConstrained_humanModels): Transport reactions (part 2 of 14)
Organism: Homo sapiens
3343 reactions and 349 genes.

- GSH [extracellular] + HCO3- [extracellular] + lithocholate [cytosol] → GSH [cytosol] + HCO3- [cytosol] + lithocholate [extracellular]. (reversible), encoded by SLCO1A2 and SLCO1B3.
- GSH [cytosol] + HCO3- [cytosol] + lithocholate [extracellular] → GSH [extracellular] + HCO3- [extracellular] + lithocholate [cytosol]. HMR_6060, encoded by SLCO1A2 and SLCO1B3.
- GSH [extracellular] + HCO3- [extracellular] + sulfotaurolithocholate [cytosol] → GSH [cytosol] + HCO3- [cytosol] + sulfotaurolithocholate [extracellular]. (reversible), encoded by SLCO1A2 and SLCO1B3.
- GSH [cytosol] + HCO3- [cytosol] + sulfotaurolithocholate [extracellular] → GSH [extracellular] + HCO3- [extracellular] + sulfotaurolithocholate [cytosol]. HMR_6067, encoded by SLCO1A2 and SLCO1B3.
- GSH [extracellular] + HCO3- [extracellular] + LTD4 [cytosol] → GSH [cytosol] + HCO3- [cytosol] + LTD4 [extracellular]. (reversible), encoded by SLCO2A1.
- GSH [cytosol] + HCO3- [cytosol] + LTD4 [extracellular] → GSH [extracellular] + HCO3- [extracellular] + LTD4 [cytosol]. HMR_6219, encoded by SLCO2A1.
- GSH [extracellular] + HCO3- [extracellular] + leukotriene A4 [cytosol] → GSH [cytosol] + HCO3- [cytosol] + leukotriene A4 [extracellular]. (reversible), encoded by SLCO2A1.
- GSH [cytosol] + HCO3- [cytosol] + leukotriene A4 [extracellular] → GSH [extracellular] + HCO3- [extracellular] + leukotriene A4 [cytosol]. HMR_6221, encoded by SLCO2A1.
- GSH [extracellular] + HCO3- [extracellular] + leukotriene B4 [cytosol] → GSH [cytosol] + HCO3- [cytosol] + leukotriene B4 [extracellular]. (reversible), encoded by SLCO2A1.
- GSH [cytosol] + HCO3- [cytosol] + leukotriene B4 [extracellular] → GSH [extracellular] + HCO3- [extracellular] + leukotriene B4 [cytosol]. HMR_6222, encoded by SLCO2A1.
- GSH [extracellular] + HCO3- [extracellular] + leukotriene F4 [cytosol] → GSH [cytosol] + HCO3- [cytosol] + leukotriene F4 [extracellular]. (reversible), encoded by SLCO2A1.
- GSH [cytosol] + HCO3- [cytosol] + leukotriene F4 [extracellular] → GSH [extracellular] + HCO3- [extracellular] + leukotriene F4 [cytosol]. HMR_6223, encoded by SLCO2A1.
- GSH [extracellular] + HCO3- [extracellular] + prostaglandin A1 [cytosol] → GSH [cytosol] + HCO3- [cytosol] + prostaglandin A1 [extracellular]. (reversible), encoded by SLCO2A1.
- GSH [cytosol] + HCO3- [cytosol] + prostaglandin A1 [extracellular] → GSH [extracellular] + HCO3- [extracellular] + prostaglandin A1 [cytosol]. HMR_6224, encoded by SLCO2A1.
- GSH [extracellular] + HCO3- [extracellular] + prostaglandin A2 [cytosol] → GSH [cytosol] + HCO3- [cytosol] + prostaglandin A2 [extracellular]. (reversible), encoded by SLCO2A1.
- GSH [cytosol] + HCO3- [cytosol] + prostaglandin A2 [extracellular] → GSH [extracellular] + HCO3- [extracellular] + prostaglandin A2 [cytosol]. HMR_6225, encoded by SLCO2A1.
- GSH [extracellular] + HCO3- [extracellular] + prostaglandin B1 [cytosol] → GSH [cytosol] + HCO3- [cytosol] + prostaglandin B1 [extracellular]. (reversible), encoded by SLCO2A1.
- GSH [cytosol] + HCO3- [cytosol] + prostaglandin B1 [extracellular] → GSH [extracellular] + HCO3- [extracellular] + prostaglandin B1 [cytosol]. HMR_6226, encoded by SLCO2A1.
- GSH [extracellular] + HCO3- [extracellular] + prostaglandin B2 [cytosol] → GSH [cytosol] + HCO3- [cytosol] + prostaglandin B2 [extracellular]. (reversible), encoded by SLCO2A1.
- GSH [cytosol] + HCO3- [cytosol] + prostaglandin B2 [extracellular] → GSH [extracellular] + HCO3- [extracellular] + prostaglandin B2 [cytosol]. HMR_6227, encoded by SLCO2A1.
- GSH [extracellular] + HCO3- [extracellular] + prostaglandin C1 [cytosol] → GSH [cytosol] + HCO3- [cytosol] + prostaglandin C1 [extracellular]. (reversible), encoded by SLCO2A1.
- GSH [cytosol] + HCO3- [cytosol] + prostaglandin C1 [extracellular] → GSH [extracellular] + HCO3- [extracellular] + prostaglandin C1 [cytosol]. HMR_6228, encoded by SLCO2A1.
- GSH [extracellular] + HCO3- [extracellular] + prostaglandin C2 [cytosol] → GSH [cytosol] + HCO3- [cytosol] + prostaglandin C2 [extracellular]. (reversible), encoded by SLCO2A1.
- GSH [cytosol] + HCO3- [cytosol] + prostaglandin C2 [extracellular] → GSH [extracellular] + HCO3- [extracellular] + prostaglandin C2 [cytosol]. HMR_6229, encoded by SLCO2A1.
- GSH [extracellular] + HCO3- [extracellular] + prostaglandin D1 [cytosol] → GSH [cytosol] + HCO3- [cytosol] + prostaglandin D1 [extracellular]. (reversible), encoded by SLCO2A1.
- GSH [cytosol] + HCO3- [cytosol] + prostaglandin D1 [extracellular] → GSH [extracellular] + HCO3- [extracellular] + prostaglandin D1 [cytosol]. HMR_6230, encoded by SLCO2A1.
- GSH [extracellular] + HCO3- [extracellular] + prostaglandin D2 [cytosol] → GSH [cytosol] + HCO3- [cytosol] + prostaglandin D2 [extracellular]. (reversible), encoded by SLCO2A1.
- GSH [cytosol] + HCO3- [cytosol] + prostaglandin D2 [extracellular] → GSH [extracellular] + HCO3- [extracellular] + prostaglandin D2 [cytosol]. HMR_6231, encoded by SLCO2A1.
- GSH [extracellular] + HCO3- [extracellular] + prostaglandin D3 [cytosol] → GSH [cytosol] + HCO3- [cytosol] + prostaglandin D3 [extracellular]. (reversible), encoded by SLCO2A1.
- GSH [cytosol] + HCO3- [cytosol] + prostaglandin D3 [extracellular] → GSH [extracellular] + HCO3- [extracellular] + prostaglandin D3 [cytosol]. HMR_6232, encoded by SLCO2A1.
- GSH [extracellular] + HCO3- [extracellular] + prostaglandin E1 [cytosol] → GSH [cytosol] + HCO3- [cytosol] + prostaglandin E1 [extracellular]. (reversible), encoded by SLCO2A1.
- GSH [cytosol] + HCO3- [cytosol] + prostaglandin E1 [extracellular] → GSH [extracellular] + HCO3- [extracellular] + prostaglandin E1 [cytosol]. HMR_6233, encoded by SLCO2A1.
- GSH [extracellular] + HCO3- [extracellular] + prostaglandin E3 [cytosol] → GSH [cytosol] + HCO3- [cytosol] + prostaglandin E3 [extracellular]. (reversible), encoded by SLCO2A1.
- GSH [cytosol] + HCO3- [cytosol] + prostaglandin E3 [extracellular] → GSH [extracellular] + HCO3- [extracellular] + prostaglandin E3 [cytosol]. HMR_6234, encoded by SLCO2A1.
- GSH [extracellular] + HCO3- [extracellular] + prostaglandin F1alpha [cytosol] → GSH [cytosol] + HCO3- [cytosol] + prostaglandin F1alpha [extracellular]. (reversible), encoded by SLCO2A1.
- GSH [cytosol] + HCO3- [cytosol] + prostaglandin F1alpha [extracellular] → GSH [extracellular] + HCO3- [extracellular] + prostaglandin F1alpha [cytosol]. HMR_6235, encoded by SLCO2A1.
- GSH [extracellular] + HCO3- [extracellular] + prostaglandin F2alpha [cytosol] → GSH [cytosol] + HCO3- [cytosol] + prostaglandin F2alpha [extracellular]. (reversible), encoded by SLCO2A1.
- GSH [cytosol] + HCO3- [cytosol] + prostaglandin F2alpha [extracellular] → GSH [extracellular] + HCO3- [extracellular] + prostaglandin F2alpha [cytosol]. HMR_6236, encoded by SLCO2A1.
- GSH [extracellular] + HCO3- [extracellular] + prostaglandin F2beta [cytosol] → GSH [cytosol] + HCO3- [cytosol] + prostaglandin F2beta [extracellular]. (reversible), encoded by SLCO2A1.
- GSH [cytosol] + HCO3- [cytosol] + prostaglandin F2beta [extracellular] → GSH [extracellular] + HCO3- [extracellular] + prostaglandin F2beta [cytosol]. HMR_6237, encoded by SLCO2A1.
- GSH [extracellular] + HCO3- [extracellular] + prostaglandin G2 [cytosol] → GSH [cytosol] + HCO3- [cytosol] + prostaglandin G2 [extracellular]. (reversible), encoded by SLCO2A1.
- GSH [cytosol] + HCO3- [cytosol] + prostaglandin G2 [extracellular] → GSH [extracellular] + HCO3- [extracellular] + prostaglandin G2 [cytosol]. HMR_6238, encoded by SLCO2A1.
- GSH [extracellular] + HCO3- [extracellular] + prostaglandin H2 [cytosol] → GSH [cytosol] + HCO3- [cytosol] + prostaglandin H2 [extracellular]. (reversible), encoded by SLCO2A1.
- GSH [cytosol] + HCO3- [cytosol] + prostaglandin H2 [extracellular] → GSH [extracellular] + HCO3- [extracellular] + prostaglandin H2 [cytosol]. HMR_6239, encoded by SLCO2A1.
- GSH [extracellular] + HCO3- [extracellular] + prostaglandin I2 [cytosol] → GSH [cytosol] + HCO3- [cytosol] + prostaglandin I2 [extracellular]. (reversible), encoded by SLCO2A1.
- GSH [cytosol] + HCO3- [cytosol] + prostaglandin I2 [extracellular] → GSH [extracellular] + HCO3- [extracellular] + prostaglandin I2 [cytosol]. HMR_6240, encoded by SLCO2A1.
- 10-HETE [cytosol] + GSH [extracellular] + HCO3- [extracellular] → GSH [cytosol] + HCO3- [cytosol] + 10-HETE [extracellular]. Resistance-Nodulation-Cell Division (Rnd) Tcdb:2.A.60.1.2 (reversible), encoded by SLCO2A1.
- GSH [cytosol] + HCO3- [cytosol] + 10-HETE [extracellular] → 10-HETE [cytosol] + GSH [extracellular] + HCO3- [extracellular]. Resistance-Nodulation-Cell Division (Rnd) Tcdb:2.A.60.1.2, encoded by SLCO2A1.
- 3alpha,12alpha-dihydroxy-5beta-cholanate [cytosol] + HCO3- [extracellular] → HCO3- [cytosol] + 3alpha,12alpha-dihydroxy-5beta-cholanate [extracellular]. Transport of Deoxycholate, Antiport with Bicarbonate, no gene assigned.
- HCO3- [cytosol] + 3alpha,12alpha-dihydroxy-5beta-cholanate [extracellular] → 3alpha,12alpha-dihydroxy-5beta-cholanate [cytosol] + HCO3- [extracellular]. Transport of Deoxycholate, Antiport with Bicarbonate (reversible), no gene assigned.
- 3alpha,12alpha-dihydroxy-5beta-cholanate [cytosol] + ATP [cytosol] + H2O [cytosol] → ADP [cytosol] + H+ [cytosol] + Pi [cytosol] + 3alpha,12alpha-dihydroxy-5beta-cholanate [extracellular]. Transport of Deoxycholate, encoded by ABCC3.
- HCO3- [extracellular] + taurodeoxycholate [cytosol] → HCO3- [cytosol] + taurodeoxycholate [extracellular]. Transport of Taurodeoxycholate, Antiport with Bicarbonate, no gene assigned.
- HCO3- [cytosol] + taurocholate [extracellular] → HCO3- [extracellular] + taurocholate [cytosol]. HMR_1878, encoded by SLCO4A1 or SLCO1B3.
- HCO3- [extracellular] + 5beta-cholestane-3alpha,7alpha,12alpha,24s,25-pentol [cytosol] → HCO3- [cytosol] + 5beta-cholestane-3alpha,7alpha,12alpha,24s,25-pentol [extracellular]. Transport of 5Beta-Cholestane-3Alpha, 7Alpha, 12Alpha, 24S, 25-Pentol, Atiport with Bicarbonate, no gene assigned.
- HCO3- [cytosol] + 5beta-cholestane-3alpha,7alpha,12alpha,24s,25-pentol [extracellular] → HCO3- [extracellular] + 5beta-cholestane-3alpha,7alpha,12alpha,24s,25-pentol [cytosol]. Transport of 5Beta-Cholestane-3Alpha, 7Alpha, 12Alpha, 24S, 25-Pentol, Atiport with Bicarbonate (reversible), no gene assigned.
- ATP [cytosol] + H2O [cytosol] + 5beta-cholestane-3alpha,7alpha,12alpha,24s,25-pentol [cytosol] → ADP [cytosol] + H+ [cytosol] + Pi [cytosol] + 5beta-cholestane-3alpha,7alpha,12alpha,24s,25-pentol [extracellular]. Transport of 5Beta-Cholestane-3Alpha, 7Alpha, 12Alpha, 24S, 25-Pentol, Active Transport, encoded by ABCC3.
- glutathionyl-leukotriene C4 [extracellular] + HCO3- [extracellular] + noradrenaline [cytosol] → glutathionyl-leukotriene C4 [cytosol] + HCO3- [cytosol] + noradrenaline [extracellular]. (reversible), encoded by SLCO1B3.
- glutathionyl-leukotriene C4 [cytosol] + HCO3- [cytosol] + noradrenaline [extracellular] → glutathionyl-leukotriene C4 [extracellular] + HCO3- [extracellular] + noradrenaline [cytosol]. HMR_1898, encoded by SLCO1B3.
- glutathionyl-leukotriene C4 [extracellular] + HCO3- [extracellular] + serotonin [cytosol] → glutathionyl-leukotriene C4 [cytosol] + HCO3- [cytosol] + serotonin [extracellular]. (reversible), encoded by SLCO1B3.
- glutathionyl-leukotriene C4 [cytosol] + HCO3- [cytosol] + serotonin [extracellular] → glutathionyl-leukotriene C4 [extracellular] + HCO3- [extracellular] + serotonin [cytosol]. HMR_1901, encoded by SLCO1B3.
- acetylcholine [cytosol] + glutathionyl-leukotriene C4 [extracellular] + HCO3- [extracellular] → acetylcholine [extracellular] + glutathionyl-leukotriene C4 [cytosol] + HCO3- [cytosol]. (reversible), encoded by SLCO1B3.
- acetylcholine [extracellular] + glutathionyl-leukotriene C4 [cytosol] + HCO3- [cytosol] → acetylcholine [cytosol] + glutathionyl-leukotriene C4 [extracellular] + HCO3- [extracellular]. HMR_1904, encoded by SLCO1B3.
- acetylcholine [cytosol] + HCO3- [extracellular] + S-glutathionyl-2-4-dinitrobenzene [extracellular] → acetylcholine [extracellular] + HCO3- [cytosol] + S-glutathionyl-2-4-dinitrobenzene [cytosol]. (reversible), encoded by SLCO1B3.
- acetylcholine [extracellular] + HCO3- [cytosol] + S-glutathionyl-2-4-dinitrobenzene [cytosol] → acetylcholine [cytosol] + HCO3- [extracellular] + S-glutathionyl-2-4-dinitrobenzene [extracellular]. HMR_1905, encoded by SLCO1B3.
- acetylcholine [cytosol] + HCO3- [extracellular] + S-glutathionyl-ethacrynic acid [extracellular] → acetylcholine [extracellular] + HCO3- [cytosol] + S-glutathionyl-ethacrynic acid [cytosol]. (reversible), encoded by SLCO1B3.
- acetylcholine [extracellular] + HCO3- [cytosol] + S-glutathionyl-ethacrynic acid [cytosol] → acetylcholine [cytosol] + HCO3- [extracellular] + S-glutathionyl-ethacrynic acid [extracellular]. HMR_1906, encoded by SLCO1B3.
- HCO3- [extracellular] + noradrenaline [cytosol] + S-glutathionyl-2-4-dinitrobenzene [extracellular] → HCO3- [cytosol] + noradrenaline [extracellular] + S-glutathionyl-2-4-dinitrobenzene [cytosol]. (reversible), encoded by SLCO1B3.
- HCO3- [cytosol] + noradrenaline [extracellular] + S-glutathionyl-2-4-dinitrobenzene [cytosol] → HCO3- [extracellular] + noradrenaline [cytosol] + S-glutathionyl-2-4-dinitrobenzene [extracellular]. HMR_1899, encoded by SLCO1B3.
- HCO3- [extracellular] + noradrenaline [cytosol] + S-glutathionyl-ethacrynic acid [extracellular] → HCO3- [cytosol] + noradrenaline [extracellular] + S-glutathionyl-ethacrynic acid [cytosol]. (reversible), encoded by SLCO1B3.
- HCO3- [cytosol] + noradrenaline [extracellular] + S-glutathionyl-ethacrynic acid [cytosol] → HCO3- [extracellular] + noradrenaline [cytosol] + S-glutathionyl-ethacrynic acid [extracellular]. HMR_1900, encoded by SLCO1B3.
- HCO3- [extracellular] + serotonin [cytosol] + S-glutathionyl-2-4-dinitrobenzene [extracellular] → HCO3- [cytosol] + serotonin [extracellular] + S-glutathionyl-2-4-dinitrobenzene [cytosol]. (reversible), encoded by SLCO1B3.
- HCO3- [cytosol] + serotonin [extracellular] + S-glutathionyl-2-4-dinitrobenzene [cytosol] → HCO3- [extracellular] + serotonin [cytosol] + S-glutathionyl-2-4-dinitrobenzene [extracellular]. HMR_1902, encoded by SLCO1B3.
- HCO3- [extracellular] + serotonin [cytosol] + S-glutathionyl-ethacrynic acid [extracellular] → HCO3- [cytosol] + serotonin [extracellular] + S-glutathionyl-ethacrynic acid [cytosol]. (reversible), encoded by SLCO1B3.
- HCO3- [cytosol] + serotonin [extracellular] + S-glutathionyl-ethacrynic acid [cytosol] → HCO3- [extracellular] + serotonin [cytosol] + S-glutathionyl-ethacrynic acid [extracellular]. HMR_1903, encoded by SLCO1B3.
- dopamine [cytosol] + glutathionyl-leukotriene C4 [extracellular] + HCO3- [extracellular] → dopamine [extracellular] + glutathionyl-leukotriene C4 [cytosol] + HCO3- [cytosol]. (reversible), encoded by SLCO1B3.
- dopamine [extracellular] + glutathionyl-leukotriene C4 [cytosol] + HCO3- [cytosol] → dopamine [cytosol] + glutathionyl-leukotriene C4 [extracellular] + HCO3- [extracellular]. HMR_1907, encoded by SLCO1B3.
- dopamine [cytosol] → dopamine [extracellular]. HMR_6732, encoded by SLC29A4.
- dopamine [extracellular] + HCO3- [cytosol] + S-glutathionyl-2-4-dinitrobenzene [cytosol] → dopamine [cytosol] + HCO3- [extracellular] + S-glutathionyl-2-4-dinitrobenzene [extracellular]. HMR_1908, encoded by SLCO1B3.
- dopamine [cytosol] + HCO3- [extracellular] + S-glutathionyl-2-4-dinitrobenzene [extracellular] → dopamine [extracellular] + HCO3- [cytosol] + S-glutathionyl-2-4-dinitrobenzene [cytosol]. (reversible), encoded by SLCO1B3.
- dopamine [extracellular] + HCO3- [cytosol] + S-glutathionyl-ethacrynic acid [cytosol] → dopamine [cytosol] + HCO3- [extracellular] + S-glutathionyl-ethacrynic acid [extracellular]. HMR_1909, encoded by SLCO1B3.
- dopamine [cytosol] + HCO3- [extracellular] + S-glutathionyl-ethacrynic acid [extracellular] → dopamine [extracellular] + HCO3- [cytosol] + S-glutathionyl-ethacrynic acid [cytosol]. (reversible), encoded by SLCO1B3.
- dopamine [extracellular] + H+ [extracellular] → dopamine [cytosol] + H+ [cytosol]. Dopa Transport by Ent4, encoded by SLC29A4.
- dopamine [cytosol] + H+ [cytosol] → dopamine [extracellular] + H+ [extracellular]. Dopa Transport by Ent4 (reversible), encoded by SLC29A4.
- dopamine [extracellular] → dopamine [cytosol]. (reversible), encoded by SLC29A4.
- HCO3- [cytosol] + sulfate [extracellular] → HCO3- [extracellular] + sulfate [cytosol]. HMR_1914, encoded by SLC26A1 or SLC26A2 or SLC26A11.
- HCO3- [extracellular] + S-glutathionyl-ethacrynic acid [extracellular] + tauroursodeoxycholate [cytosol] → HCO3- [cytosol] + S-glutathionyl-ethacrynic acid [cytosol] + tauroursodeoxycholate [extracellular]. (reversible), encoded by SLCO1A2 and SLCO1B3.
- 2 HCO3- [cytosol] + sulfate [extracellular] → 2 HCO3- [extracellular] + sulfate [cytosol]. HMR_4946, encoded by SLC26A1 or SLC26A2 or SLC26A11.
- glutathionyl-leukotriene C4 [extracellular] + glycoursodeoxycholate [cytosol] + HCO3- [extracellular] → glutathionyl-leukotriene C4 [cytosol] + glycoursodeoxycholate [extracellular] + HCO3- [cytosol]. (reversible), encoded by SLCO1A2 and SLCO1B3.
- ATP [cytosol] + glutathionyl-leukotriene C4 [cytosol] + H2O [cytosol] → ADP [cytosol] + glutathionyl-leukotriene C4 [extracellular] + H+ [cytosol] + Pi [cytosol]. HMR_5443, encoded by ABCC5.
- glutathionyl-leukotriene C4 [cytosol] + glycoursodeoxycholate [extracellular] + HCO3- [cytosol] → glutathionyl-leukotriene C4 [extracellular] + glycoursodeoxycholate [cytosol] + HCO3- [extracellular]. HMR_6083, encoded by SLCO1A2 and SLCO1B3.
- HCO3- [extracellular] + 12-Dehydrocholic acid; 12-Oxodeoxycholic acid; 12oxo-3alpha,7alpha-Dihydroxy-5beta-cholan-24-oic acid [cytosol] → HCO3- [cytosol] + 12-Dehydrocholic acid; 12-Oxodeoxycholic acid; 12oxo-3alpha,7alpha-Dihydroxy-5beta-cholan-24-oic acid [extracellular]. 12-Dehydrocholic acid transport via bicarbonate countertransport (reversible), encoded by SLCO1B3 or SLC51A.
- HCO3- [cytosol] + 12-Dehydrocholic acid; 12-Oxodeoxycholic acid; 12oxo-3alpha,7alpha-Dihydroxy-5beta-cholan-24-oic acid [extracellular] → HCO3- [extracellular] + 12-Dehydrocholic acid; 12-Oxodeoxycholic acid; 12oxo-3alpha,7alpha-Dihydroxy-5beta-cholan-24-oic acid [cytosol]. 12-Dehydrocholic acid transport via bicarbonate countertransport, encoded by SLCO1B3 or SLC51A.
- ATP [cytosol] + H2O [cytosol] + 12-Dehydrocholic acid; 12-Oxodeoxycholic acid; 12oxo-3alpha,7alpha-Dihydroxy-5beta-cholan-24-oic acid [cytosol] → ADP [cytosol] + H+ [cytosol] + Pi [cytosol] + 12-Dehydrocholic acid; 12-Oxodeoxycholic acid; 12oxo-3alpha,7alpha-Dihydroxy-5beta-cholan-24-oic acid [extracellular]. 12-Dehydrocholic acid ABC bile acid transporter, encoded by ABCC3 or ABCC4.
- HCO3- [extracellular] + 3-Dehydrochenodeoxychollyc acid; 7oxo-3alpha-hydroxy-5beta-cholan-24-oic acid [cytosol] → HCO3- [cytosol] + 3-Dehydrochenodeoxychollyc acid; 7oxo-3alpha-hydroxy-5beta-cholan-24-oic acid [extracellular]. 3-Dehydrochenodeoxycholic acid transport via bicarbonate countertransport (reversible), encoded by SLCO1B3 or SLC51A.
- HCO3- [cytosol] + 3-Dehydrochenodeoxychollyc acid; 7oxo-3alpha-hydroxy-5beta-cholan-24-oic acid [extracellular] → HCO3- [extracellular] + 3-Dehydrochenodeoxychollyc acid; 7oxo-3alpha-hydroxy-5beta-cholan-24-oic acid [cytosol]. 3-Dehydrochenodeoxycholic acid transport via bicarbonate countertransport, encoded by SLCO1B3 or SLC51A.
- ATP [cytosol] + H2O [cytosol] + 3-Dehydrochenodeoxychollyc acid; 7oxo-3alpha-hydroxy-5beta-cholan-24-oic acid [cytosol] → ADP [cytosol] + H+ [cytosol] + Pi [cytosol] + 3-Dehydrochenodeoxychollyc acid; 7oxo-3alpha-hydroxy-5beta-cholan-24-oic acid [extracellular]. 3-Dehydrochenodeoxycholic acid ABC bile acid transporter, encoded by ABCC3 or ABCC4.
- HCO3- [extracellular] + 3-Dehydrocholic acid; 3oxo-7alpha,12alpha-Dihydroxy-5beta-cholan-24-oic acid [cytosol] → HCO3- [cytosol] + 3-Dehydrocholic acid; 3oxo-7alpha,12alpha-Dihydroxy-5beta-cholan-24-oic acid [extracellular]. 3-Dehydrocholic acid  transport via bicarbonate countertransport (reversible), encoded by SLCO1B3 or SLC51A.
- HCO3- [cytosol] + 3-Dehydrocholic acid; 3oxo-7alpha,12alpha-Dihydroxy-5beta-cholan-24-oic acid [extracellular] → HCO3- [extracellular] + 3-Dehydrocholic acid; 3oxo-7alpha,12alpha-Dihydroxy-5beta-cholan-24-oic acid [cytosol]. 3-Dehydrocholic acid  transport via bicarbonate countertransport, encoded by SLCO1B3 or SLC51A.
- ATP [cytosol] + H2O [cytosol] + 3-Dehydrocholic acid; 3oxo-7alpha,12alpha-Dihydroxy-5beta-cholan-24-oic acid [cytosol] → ADP [cytosol] + H+ [cytosol] + Pi [cytosol] + 3-Dehydrocholic acid; 3oxo-7alpha,12alpha-Dihydroxy-5beta-cholan-24-oic acid [extracellular]. 3-Dehydrocholic acid  ABC bile acid transporter, encoded by ABCC3 or ABCC4.
- HCO3- [extracellular] + 3-dehydro-Deoxycholate [cytosol] → HCO3- [cytosol] + 3-dehydro-Deoxycholate [extracellular]. 3-dehydro-deoxycholic acid transport via bicarbonate countertransport (reversible), encoded by SLCO1B3 or SLC51A.
- HCO3- [cytosol] + 3-dehydro-Deoxycholate [extracellular] → HCO3- [extracellular] + 3-dehydro-Deoxycholate [cytosol]. 3-dehydro-deoxycholic acid transport via bicarbonate countertransport, encoded by SLCO1B3 or SLC51A.
- ATP [cytosol] + H2O [cytosol] + 3-dehydro-Deoxycholate [cytosol] → ADP [cytosol] + H+ [cytosol] + Pi [cytosol] + 3-dehydro-Deoxycholate [extracellular]. 3-dehydro-deoxycholic acid ABC bile acid transporter, encoded by ABCC3.
- HCO3- [extracellular] + 3-dehydro-Lithocholate [cytosol] → HCO3- [cytosol] + 3-dehydro-Lithocholate [extracellular]. 3-dehydro-lithocholic acid transport via bicarbonate countertransport (reversible), encoded by SLCO1B3 or SLC51A.
- HCO3- [cytosol] + 3-dehydro-Lithocholate [extracellular] → HCO3- [extracellular] + 3-dehydro-Lithocholate [cytosol]. 3-dehydro-lithocholic acid transport via bicarbonate countertransport, encoded by SLCO1B3 or SLC51A.
- ATP [cytosol] + H2O [cytosol] + 3-dehydro-Lithocholate [cytosol] → ADP [cytosol] + H+ [cytosol] + Pi [cytosol] + 3-dehydro-Lithocholate [extracellular]. 3-dehydro-lithocholic acid ABC bile acid transporter, encoded by ABCC3.
- HCO3- [extracellular] + 7-Dehydrochenodeoxycholic acid; 7oxo-3alpha-hydroxy-5beta-cholan-24-oic acid [cytosol] → HCO3- [cytosol] + 7-Dehydrochenodeoxycholic acid; 7oxo-3alpha-hydroxy-5beta-cholan-24-oic acid [extracellular]. 7-Dehydrochenodeoxycholic acid transport via bicarbonate countertransport (reversible), encoded by SLCO1B3 or SLC51A.
- HCO3- [cytosol] + 7-Dehydrochenodeoxycholic acid; 7oxo-3alpha-hydroxy-5beta-cholan-24-oic acid [extracellular] → HCO3- [extracellular] + 7-Dehydrochenodeoxycholic acid; 7oxo-3alpha-hydroxy-5beta-cholan-24-oic acid [cytosol]. 7-Dehydrochenodeoxycholic acid transport via bicarbonate countertransport, encoded by SLCO1B3 or SLC51A.
- ATP [cytosol] + H2O [cytosol] + 7-Dehydrochenodeoxycholic acid; 7oxo-3alpha-hydroxy-5beta-cholan-24-oic acid [cytosol] → ADP [cytosol] + H+ [cytosol] + Pi [cytosol] + 7-Dehydrochenodeoxycholic acid; 7oxo-3alpha-hydroxy-5beta-cholan-24-oic acid [extracellular]. 7-Dehydrochenodeoxycholic acid ABC bile acid transporter, encoded by ABCC3 or ABCC4.
- HCO3- [extracellular] + 7-Dehydrocholic acid; 7-Oxodeoxycholic acid; 7oxo-3alpha,12alpha-Dihydroxy-5beta-cholan-24-oic acid [cytosol] → HCO3- [cytosol] + 7-Dehydrocholic acid; 7-Oxodeoxycholic acid; 7oxo-3alpha,12alpha-Dihydroxy-5beta-cholan-24-oic acid [extracellular]. 7-Dehydrocholic acid transport via bicarbonate countertransport (reversible), encoded by SLCO1B3 or SLC51A.
- HCO3- [cytosol] + 7-Dehydrocholic acid; 7-Oxodeoxycholic acid; 7oxo-3alpha,12alpha-Dihydroxy-5beta-cholan-24-oic acid [extracellular] → HCO3- [extracellular] + 7-Dehydrocholic acid; 7-Oxodeoxycholic acid; 7oxo-3alpha,12alpha-Dihydroxy-5beta-cholan-24-oic acid [cytosol]. 7-Dehydrocholic acid transport via bicarbonate countertransport, encoded by SLCO1B3 or SLC51A.
- ATP [cytosol] + H2O [cytosol] + 7-Dehydrocholic acid; 7-Oxodeoxycholic acid; 7oxo-3alpha,12alpha-Dihydroxy-5beta-cholan-24-oic acid [cytosol] → ADP [cytosol] + H+ [cytosol] + Pi [cytosol] + 7-Dehydrocholic acid; 7-Oxodeoxycholic acid; 7oxo-3alpha,12alpha-Dihydroxy-5beta-cholan-24-oic acid [extracellular]. 7-Dehydrocholic acid ABC bile acid transporter, encoded by ABCC3 or ABCC4.
- HCO3- [extracellular] + Cholic acid 3-sulfate [cytosol] → HCO3- [cytosol] + Cholic acid 3-sulfate [extracellular]. Cholic acid 3-sulfate transport via bicarbonate countertransport (reversible), encoded by SLCO1B3.
- HCO3- [cytosol] + Cholic acid 3-sulfate [extracellular] → HCO3- [extracellular] + Cholic acid 3-sulfate [cytosol]. Cholic acid 3-sulfate transport via bicarbonate countertransport, encoded by SLCO1B3.
- ATP [cytosol] + H2O [cytosol] + Cholic acid 3-sulfate [cytosol] → ADP [cytosol] + H+ [cytosol] + Pi [cytosol] + Cholic acid 3-sulfate [extracellular]. Cholic acid 3-sulfate ABC bile acid transporter, encoded by ABCC3 or ABCG2 or ABCC4.
- HCO3- [extracellular] + sulfochenodeoxycholate [cytosol] → HCO3- [cytosol] + sulfochenodeoxycholate [extracellular]. Chenodeoxycholic acid 3-sulfate transport via bicarbonate countertransport (reversible), encoded by SLCO1B3.
- HCO3- [cytosol] + Na+ [cytosol] → HCO3- [extracellular] + Na+ [extracellular]. HMR_5432, encoded by SLC4A7.
- HCO3- [extracellular] + Coprostanol [cytosol] → HCO3- [cytosol] + Coprostanol [extracellular]. Coprostanol transport via bicarbonate countertransport (reversible), encoded by SLCO1B3 or SLC51A.
- HCO3- [cytosol] + Coprostanol [extracellular] → HCO3- [extracellular] + Coprostanol [cytosol]. Coprostanol transport via bicarbonate countertransport, encoded by SLCO1B3 or SLC51A.
- ATP [cytosol] + H2O [cytosol] + Coprostanol [cytosol] → ADP [cytosol] + H+ [cytosol] + Pi [cytosol] + Coprostanol [extracellular]. Coprostanol ABC bile acid transporter, encoded by ABCC3 or ABCC4.
- HCO3- [extracellular] + Deoxycholic acid 3-sulfate [cytosol] → HCO3- [cytosol] + Deoxycholic acid 3-sulfate [extracellular]. Deoxycholic acid 3-sulfate transport via bicarbonate countertransport (reversible), encoded by SLCO1B3.
- HCO3- [cytosol] + Deoxycholic acid 3-sulfate [extracellular] → HCO3- [extracellular] + Deoxycholic acid 3-sulfate [cytosol]. Deoxycholic acid 3-sulfate transport via bicarbonate countertransport, encoded by SLCO1B3.
- ATP [cytosol] + H2O [cytosol] + Deoxycholic acid 3-sulfate [cytosol] → ADP [cytosol] + H+ [cytosol] + Pi [cytosol] + Deoxycholic acid 3-sulfate [extracellular]. Deoxycholic acid 3-sulfate ABC bile acid transporter, encoded by ABCC3 or ABCG2 or ABCC4.
- HCO3- [extracellular] + Glycocholic acid 3-sulfate [cytosol] → HCO3- [cytosol] + Glycocholic acid 3-sulfate [extracellular]. Glycocholic acid 3-sulfate transport via bicarbonate countertransport (reversible), encoded by SLCO1B3.
- HCO3- [cytosol] + Glycocholic acid 3-sulfate [extracellular] → HCO3- [extracellular] + Glycocholic acid 3-sulfate [cytosol]. Glycocholic acid 3-sulfate transport via bicarbonate countertransport, encoded by SLCO1B3.
- ATP [cytosol] + H2O [cytosol] + Glycocholic acid 3-sulfate [cytosol] → ADP [cytosol] + H+ [cytosol] + Pi [cytosol] + Glycocholic acid 3-sulfate [extracellular]. Glycocholic acid 3-sulfate ABC bile acid transporter, encoded by ABCC3 or ABCG2 or ABCC4.
- HCO3- [extracellular] + Glycochenodeoxycholic acid 3-sulfate [cytosol] → HCO3- [cytosol] + Glycochenodeoxycholic acid 3-sulfate [extracellular]. Glycochenodeoxycholic acid 3-sulfate via bicarbonate countertransport (reversible), encoded by SLCO1B3.
- HCO3- [cytosol] + Glycochenodeoxycholic acid 3-sulfate [extracellular] → HCO3- [extracellular] + Glycochenodeoxycholic acid 3-sulfate [cytosol]. Glycochenodeoxycholic acid 3-sulfate via bicarbonate countertransport, encoded by SLCO1B3.
- ATP [cytosol] + H2O [cytosol] + Glycochenodeoxycholic acid 3-sulfate [cytosol] → ADP [cytosol] + H+ [cytosol] + Pi [cytosol] + Glycochenodeoxycholic acid 3-sulfate [extracellular]. Glycochenodeoxycholic acid 3-sulfate ABC bile acid transporter, encoded by ABCC3 or ABCG2 or ABCC4.
- HCO3- [extracellular] + Glycodeoxycholic acid 3-sulfate [cytosol] → HCO3- [cytosol] + Glycodeoxycholic acid 3-sulfate [extracellular]. Glycodeoxycholic acid 3-sulfate via bicarbonate countertransport (reversible), encoded by SLCO1B3.
- HCO3- [cytosol] + Glycodeoxycholic acid 3-sulfate [extracellular] → HCO3- [extracellular] + Glycodeoxycholic acid 3-sulfate [cytosol]. Glycodeoxycholic acid 3-sulfate via bicarbonate countertransport, encoded by SLCO1B3.
- ATP [cytosol] + H2O [cytosol] + Glycodeoxycholic acid 3-sulfate [cytosol] → ADP [cytosol] + H+ [cytosol] + Pi [cytosol] + Glycodeoxycholic acid 3-sulfate [extracellular]. Glycodeoxycholic acid 3-sulfate ABC bile acid transporter, encoded by ABCC3 or ABCG2 or ABCC4.
- HCO3- [extracellular] + Glycoursodeoxycholic acid 3-sulfate [cytosol] → HCO3- [cytosol] + Glycoursodeoxycholic acid 3-sulfate [extracellular]. Glycoursodeoxycholic acid 3-sulfate via bicarbonate countertransport (reversible), encoded by SLCO1B3.
- HCO3- [cytosol] + Glycoursodeoxycholic acid 3-sulfate [extracellular] → HCO3- [extracellular] + Glycoursodeoxycholic acid 3-sulfate [cytosol]. Glycoursodeoxycholic acid 3-sulfate via bicarbonate countertransport, encoded by SLCO1B3.
- ATP [cytosol] + H2O [cytosol] + Glycoursodeoxycholic acid 3-sulfate [cytosol] → ADP [cytosol] + H+ [cytosol] + Pi [cytosol] + Glycoursodeoxycholic acid 3-sulfate [extracellular]. Glycoursodeoxycholic acid 3-sulfate ABC bile acid transporter, encoded by ABCC3 or ABCG2 or ABCC4.
- HCO3- [extracellular] + Hyocholic acid; gamma-Muricholate [cytosol] → HCO3- [cytosol] + Hyocholic acid; gamma-Muricholate [extracellular]. hyocholic acid transport via bicarbonate countertransport (reversible), encoded by SLCO1B3 or SLC51A.
- HCO3- [cytosol] + Hyocholic acid; gamma-Muricholate [extracellular] → HCO3- [extracellular] + Hyocholic acid; gamma-Muricholate [cytosol]. hyocholic acid transport via bicarbonate countertransport, encoded by SLCO1B3 or SLC51A.
- ATP [cytosol] + H2O [cytosol] + Hyocholic acid; gamma-Muricholate [cytosol] → ADP [cytosol] + H+ [cytosol] + Pi [cytosol] + Hyocholic acid; gamma-Muricholate [extracellular]. hyocholic acid ABC bile acid transporter, encoded by ABCC3.
- HCO3- [extracellular] + Isochenodeoxycholic acid; 3beta,7alpha-Dihydroxy-5beta-cholanic acid [cytosol] → HCO3- [cytosol] + Isochenodeoxycholic acid; 3beta,7alpha-Dihydroxy-5beta-cholanic acid [extracellular]. Isochenodeoxycholic acid transport via bicarbonate countertransport (reversible), encoded by SLCO1B3 or SLC51A.
- HCO3- [cytosol] + Isochenodeoxycholic acid; 3beta,7alpha-Dihydroxy-5beta-cholanic acid [extracellular] → HCO3- [extracellular] + Isochenodeoxycholic acid; 3beta,7alpha-Dihydroxy-5beta-cholanic acid [cytosol]. Isochenodeoxycholic acid transport via bicarbonate countertransport, encoded by SLCO1B3 or SLC51A.
- ATP [cytosol] + H2O [cytosol] + Isochenodeoxycholic acid; 3beta,7alpha-Dihydroxy-5beta-cholanic acid [cytosol] → ADP [cytosol] + H+ [cytosol] + Pi [cytosol] + Isochenodeoxycholic acid; 3beta,7alpha-Dihydroxy-5beta-cholanic acid [extracellular]. Isochenodeoxycholic acid ABC bile acid transporter, encoded by ABCC3 or ABCC4.
- HCO3- [extracellular] + Isochenodeoxycholic acid; 3beta,7alpha,12alpha-Trihydroxy-5beta-cholanic acid [cytosol] → HCO3- [cytosol] + Isochenodeoxycholic acid; 3beta,7alpha,12alpha-Trihydroxy-5beta-cholanic acid [extracellular]. Isocholic acid transport via bicarbonate countertransport (reversible), encoded by SLCO1B3 or SLC51A.
- HCO3- [cytosol] + Isochenodeoxycholic acid; 3beta,7alpha,12alpha-Trihydroxy-5beta-cholanic acid [extracellular] → HCO3- [extracellular] + Isochenodeoxycholic acid; 3beta,7alpha,12alpha-Trihydroxy-5beta-cholanic acid [cytosol]. Isocholic acid transport via bicarbonate countertransport, encoded by SLCO1B3 or SLC51A.
- ATP [cytosol] + H2O [cytosol] + Isochenodeoxycholic acid; 3beta,7alpha,12alpha-Trihydroxy-5beta-cholanic acid [cytosol] → ADP [cytosol] + H+ [cytosol] + Pi [cytosol] + Isochenodeoxycholic acid; 3beta,7alpha,12alpha-Trihydroxy-5beta-cholanic acid [extracellular]. Isocholic acid ABC bile acid transporter, encoded by ABCC3 or ABCC4.
- HCO3- [extracellular] + Lithocholic acid 3-sulfate [cytosol] → HCO3- [cytosol] + Lithocholic acid 3-sulfate [extracellular]. Lithocholic acid 3-sulfate transport via bicarbonate countertransport (reversible), encoded by SLCO1B3.
- HCO3- [cytosol] + Lithocholic acid 3-sulfate [extracellular] → HCO3- [extracellular] + Lithocholic acid 3-sulfate [cytosol]. Lithocholic acid 3-sulfate transport via bicarbonate countertransport, encoded by SLCO1B3.
- ATP [cytosol] + H2O [cytosol] + Lithocholic acid 3-sulfate [cytosol] → ADP [cytosol] + H+ [cytosol] + Pi [cytosol] + Lithocholic acid 3-sulfate [extracellular]. Lithocholic acid 3-sulfate ABC bile acid transporter, encoded by ABCC3 or ABCG2 or ABCC4.
- HCO3- [extracellular] + Taurocholic acid 3-sulfate [cytosol] → HCO3- [cytosol] + Taurocholic acid 3-sulfate [extracellular]. Taurocholic acid 3-sulfate transport via bicarbonate countertransport (reversible), encoded by SLCO1B3.
- HCO3- [cytosol] + S-glutathionyl-ethacrynic acid [cytosol] + tauroursodeoxycholate [extracellular] → HCO3- [extracellular] + S-glutathionyl-ethacrynic acid [extracellular] + tauroursodeoxycholate [cytosol]. HMR_6082, encoded by SLCO1A2 and SLCO1B3.
- HCO3- [extracellular] + Taurochenodeoxycholic acid 3-sulfate [cytosol] → HCO3- [cytosol] + Taurochenodeoxycholic acid 3-sulfate [extracellular]. Taurochenodeoxycholic acid 3-sulfate transport via bicarbonate countertransport (reversible), encoded by SLCO1B3.
- HCO3- [cytosol] + thyroxine [extracellular] → HCO3- [extracellular] + thyroxine [cytosol]. HMR_6096, encoded by SLCO4A1.
- HCO3- [extracellular] + Taurodeoxycholic acid 3-sulfate [cytosol] → HCO3- [cytosol] + Taurodeoxycholic acid 3-sulfate [extracellular]. Taurodeoxycholic acid 3-sulfate transport via bicarbonate countertransport (reversible), encoded by SLCO1B3.
- HCO3- [cytosol] + triiodothyronine [extracellular] → HCO3- [extracellular] + triiodothyronine [cytosol]. HMR_6098, encoded by SLCO4A1 or SLCO1B3.
- HCO3- [extracellular] + Taurohyocholic acid; N-(3alpha,6alpha,7alpha-Trihydroxy-5beta-cholan-24-oyl)taurine [cytosol] → HCO3- [cytosol] + Taurohyocholic acid; N-(3alpha,6alpha,7alpha-Trihydroxy-5beta-cholan-24-oyl)taurine [extracellular]. taurohyocholic acid transport via bicarbonate countertransport (reversible), encoded by SLCO1B3 or SLC51A.
- HCO3- [cytosol] + prostaglandin E2 [extracellular] → HCO3- [extracellular] + prostaglandin E2 [cytosol]. HMR_6101, encoded by SLCO4A1 or SLCO2A1 or SLCO3A1.
- HCO3- [extracellular] + Tauroursodeoxycholic acid 3-sulfate [cytosol] → HCO3- [cytosol] + Tauroursodeoxycholic acid 3-sulfate [extracellular]. Tauroursodeoxycholic acid 3-sulfate transport via bicarbonate countertransport (reversible), encoded by SLCO1B3.
- estrone 3-sulfate [extracellular] + HCO3- [cytosol] → estrone 3-sulfate [cytosol] + HCO3- [extracellular]. HMR_6129, encoded by SLCO4A1 or SLCO1B3 or SLCO3A1.
- HCO3- [extracellular] + Ursocholic acid; 3alpha,7beta,12alpha-Trihydroxy-5beta-cholan-24-oic acid; 3alpha,7beta,12alpha-Trihydroxy-5beta-cholanic acid; 7beta-Hydroxyisocholic acid; 7-Epicholic acid [cytosol] → HCO3- [cytosol] + Ursocholic acid; 3alpha,7beta,12alpha-Trihydroxy-5beta-cholan-24-oic acid; 3alpha,7beta,12alpha-Trihydroxy-5beta-cholanic acid; 7beta-Hydroxyisocholic acid; 7-Epicholic acid [extracellular]. Ursocholic acid transport via bicarbonate countertransport (reversible), encoded by SLCO1B3 or SLC51A.
- chloride [extracellular] + HCO3- [cytosol] → chloride [cytosol] + HCO3- [extracellular]. HMR_6525, encoded by CELSR3 or SLC4A3 or SLC4A2.
- chloride [cytosol] + K+ [cytosol] → chloride [extracellular] + K+ [extracellular]. HMR_5990, encoded by SLC12A7 or SLC12A4 or SLC12A5 or SLC12A6.
- 2 chloride [extracellular] + K+ [extracellular] + Na+ [extracellular] → 2 chloride [cytosol] + K+ [cytosol] + Na+ [cytosol]. HMR_4956, encoded by SLC12A2.
- chloride [extracellular] + 2 Na+ [extracellular] + taurine [extracellular] → chloride [cytosol] + 2 Na+ [cytosol] + taurine [cytosol]. HMR_5454, encoded by SLC6A6.
- taurine [cytosol] → taurine [peroxisome]. HMR_4986, encoded by SLC6A6.
- taurine [peroxisome] → taurine [cytosol]. (reversible), encoded by SLC6A6.
- Na+ [cytosol] + taurine [cytosol] → Na+ [peroxisome] + taurine [peroxisome]. HMR_5452, encoded by SLC6A6.
- Na+ [peroxisome] + taurine [peroxisome] → Na+ [cytosol] + taurine [cytosol]. (reversible), encoded by SLC6A6.
- chloride [extracellular] + glycine [extracellular] + 2 Na+ [extracellular] → chloride [cytosol] + glycine [cytosol] + 2 Na+ [cytosol]. HMR_5455, encoded by SLC6A9.
- glycine [cytosol] + serine [extracellular] → glycine [extracellular] + serine [cytosol]. HMR_5460, encoded by SLC7A5 or SLC3A2.
- glycine [extracellular] → glycine [cytosol]. HMR_5076, encoded by SLC7A2 or SLC7A5 or SLC36A1 or SLC7A1 or SLC43A1 or SLC7A7 or SLC43A2.
- glycine [cytosol] + methionine [extracellular] → glycine [extracellular] + methionine [cytosol]. HMR_5461, encoded by SLC7A5.
- glycine [extracellular] + Na+ [extracellular] → glycine [cytosol] + Na+ [cytosol]. HMR_5320, encoded by SLC38A1 or SLC38A2 or SLC38A4.